Pyruvate metabolism in an organism or community that the file does not name
Subsystem of 795 (SBRG/Pseudomonas_putida_GEMs), a genome-scale metabolic model of an organism or community that the file does not name. It holds 7 reactions and 15 genes.
The model file names no subsystems; reactions are grouped by the subsystem or pathway that their identifiers have in BiGG, VMH, KEGG or MetaCyc, so a group may be only a fragment of its pathway.

reaction | equation | compartment | EC | gene rule | PMID
ALCD2x: alcohol dehydrogenase ethanol | Ethanol + Nicotinamide adenine dinucleotide ⇌ Acetaldehyde + H+ + Nicotinamide adenine dinucleotide - reduced | cytosol | 1.1.1.1 | PP_3839 or PP_1616 | -
ACALD: acetaldehyde dehydrogenase acetylating | Acetaldehyde + Coenzyme A + Nicotinamide adenine dinucleotide ⇌ Acetyl-CoA + H+ + Nicotinamide adenine dinucleotide - reduced | cytosol | 1.2.1.10 | pWW0_093 or 31800_03060 | -
PTAr: phosphotransacetylase | Acetyl-CoA + Phosphate ⇌ Acetyl phosphate + Coenzyme A | cytosol | 2.3.1.8 | PP_0774 | -
LDH_D: D lactate dehydrogenase | D-Lactate + Nicotinamide adenine dinucleotide ⇌ H+ + Nicotinamide adenine dinucleotide - reduced + Pyruvate | cytosol | 1.1.1.28 | 12633_01219 | -
DMALRED: (S)-Malate:(acceptor) oxidoreductase | Flavin adenine dinucleotide oxidized + L-Malate → Flavin adenine dinucleotide reduced + Oxaloacetate | cytosol | 1.1.5.4 | PP_0751 or PP_1251 or PP_2925 | -
ACCOALm: Acetate-CoA ligase (AMP-forming) | ATP + Coenzyme A + Propionate (n-C3:0) → AMP + Propanoyl-CoA + Diphosphate | mitochondrion | 6.2.1.17 | 12633_04029 or 12633_01890 or 12633_04733 | -
ACS: acetyl CoA synthetase | Acetate + ATP + Coenzyme A → Acetyl-CoA + AMP + Diphosphate | cytosol | 6.2.1.1 | acsA-I [PP_4487] or acsA-II [PP_4702] or aacs [PP_3071] | -

Genes: pWW0_093, 31800_03060, PP_3839, PP_1616, 12633_01219, PP_0774, PP_0751, PP_1251, PP_2925, 12633_04029, 12633_01890, 12633_04733, acsA-I, acsA-II, aacs